AGORA2 Escherichia coli DEC10A: Fatty acid oxidation
Organism: Escherichia coli DEC10A
21 reactions and 19 genes.

1. acetyl-CoA C-acyltransferase (butanoyl-CoA) (r), EC 2.3.1.16
   Acetyl-CoA + Butanoyl-CoA <-> 3-Oxohexanoyl-CoA + Coenzyme A  (cytosol)
   Genes: (BD17_RS23580 or BD17_RS15950) or (BD17_RS23580 or BD17_RS15950 or BD17_RS18750)

2. acetyl-CoA C-acyltransferase (hexanoyl-CoA) (r), EC 2.3.1.16
   Acetyl-CoA + Hexanoyl-CoA (n-C6:0CoA) <-> 3-Oxooctanoyl-CoA + Coenzyme A  (cytosol)
   Genes: BD17_RS15950 or BD17_RS23580

3. acetyl-CoA C-acyltransferase (octanoyl-CoA) (r), EC 2.3.1.16
   Acetyl-CoA + Octanoyl-CoA (n-C8:0CoA) <-> 3-Oxodecanoyl-CoA + Coenzyme A  (cytosol)
   Genes: BD17_RS23580 or BD17_RS15950

4. acetyl-CoA C-acyltransferase (decanoyl-CoA) (r), EC 2.3.1.16
   Acetyl-CoA + Decanoyl-CoA (n-C10:0CoA) <-> 3-Oxododecanoyl-CoA + Coenzyme A  (cytosol)
   Genes: BD17_RS15950 or BD17_RS23580

5. acetyl-CoA C-acyltransferase (dodecanoyl-CoA) (r), EC 2.3.1.16
   Acetyl-CoA + Dodecanoyl-CoA (n-C12:0CoA) <-> 3-Oxotetradecanoyl-CoA + Coenzyme A  (cytosol)
   Genes: BD17_RS15950 or BD17_RS23580

6. acetyl-CoA C-acyltransferase (tetradecanoyl-CoA) (r), EC 2.3.1.16
   Acetyl-CoA + Tetradecanoyl-CoA (n-C14:0CoA) <-> 3-oxopalmitoyl-CoA(4-) + Coenzyme A  (cytosol)
   Genes: BD17_RS15950 or BD17_RS23580

7. O-Acylcarnitine acylhydrolase
   Water + O-Acylcarnitine <-> R total + L-Carnitine + proton  (cytosol)
   Genes: BD17_RS04615 or WP_000815449.1

8. crotonobetainyl-CoA: carnitine CoA transferase, EC 2.8.3.21
   L-Carnitine + crotonobetainyl-CoA <-> L-Carnitinyl-CoA + crotonobetaine  (cytosol)
   Genes: BD17_RS00870

9. Butyrobetainyl-CoA conversion to crotonobetainyl-CoA
   gamma-butyrobetainyl-CoA + Nicotinamide adenine dinucleotide <-> crotonobetainyl-CoA + proton + Nicotinamide adenine dinucleotide - reduced  (cytosol)

10. Acylcoa Hydrolase, Cis, Cis-11, 14-Eicosadienoyl Coenzyme A
   cis,cis-11,14-eicosadienoyl-CoA + Water -> Coenzyme A + Cis,Cis-11,14-Eicosadienoic Acid + proton  (cytosol)
   Genes: BD17_RS02390 or BD17_RS14545

11. (13Z,16Z)-Docosadi-13,16-enoyl-CoA hydrolase
   (13Z,16Z)-Docosadi-13,16-enoyl-CoA + Water <-> Coenzyme A + 13,16-Docosadienoic acid + 2 proton  (cytosol)
   Genes: BD17_RS02390 or BD17_RS14545

12. fatty-acyl-ACP hydrolase, EC 3.1.2.21
   Water + Octanoyl-ACP (n-C8:0ACP) -> acyl carrier protein + proton + octanoate (n-C8:0)  (cytosol)
   Genes: BD17_RS14545 or BD17_RS02390

13. Acetyl Coenzyme A Acp Transacylase, EC 2.3.1.38
   acyl carrier protein + Acetyl-CoA <-> Acetyl-ACP + Coenzyme A  (cytosol)
   Genes: (BD17_RS07525 and BD17_RS07505) or WP_000656022.1

14. fatty-acyl-ACP hydrolase
   Decanoyl-ACP (n-C10:0ACP) + Water <-> acyl carrier protein + caprate + proton  (cytosol)
   Genes: BD17_RS14545 or BD17_RS02390

15. Malonyl Coenzyme A-Acp Transacylase, EC 2.3.1.85
   acyl carrier protein + Malonyl-CoA <-> Coenzyme A + Malonyl-[acyl-carrier protein]  (cytosol)
   Genes: BD17_RS07510 or WP_000656022.1

16. (3S)-3-Hydroxyacyl-CoA:NAD+ oxidoreductase
   (S)-3-Hydroxyacyl-CoA + Nicotinamide adenine dinucleotide <-> 3-Oxoacyl-CoA + proton + Nicotinamide adenine dinucleotide - reduced  (cytosol)
   Genes: BD17_RS15945 or BD17_RS23575

17. Palmitoyl Coenzyme A Hydrolase, EC 3.1.2.2
   clupanodonyl CoA + Water -> clupanodonic acid + Coenzyme A + proton  (cytosol)
   Genes: BD17_RS02390 or BD17_RS14545

18. Palmitoyl Coenzyme A Hydrolase, EC 3.1.2.2
   11Z,14Z,17Z-Eicosatrienoyl Coenzyme A + Water -> 11,14,17-Eicosatrienoic acid + Coenzyme A + proton  (cytosol)
   Genes: BD17_RS02390 or BD17_RS14545

19. Palmitoyl Coenzyme A Hydrolase, EC 3.1.2.2
   adrenyl coenzyme A + Water -> adrenic acid + Coenzyme A + proton  (cytosol)
   Genes: BD17_RS02390 or BD17_RS14545

20. Palmitoyl-CoA:retinol O-acyltransferase
   O2 + Palmitoyl-CoA (n-C16:0CoA) + All-trans-Retinol -> Retinyl Palmitate + Coenzyme A + Water  (cytosol)
   Genes: BD17_RS15725 or WP_001431503.1 or BD17_RS15730

21. (5-Glutamyl)-Peptide:Amino-Acid 5-Glutamyltransferase Arachidonic Acid Metabolism, EC 3.4.19.14
   Water + leukotriene C4(2-) <-> L-glutamate + Leukotriene D4  (cytosol)
   Genes: WP_000513775.1 or WP_000568425.1

Genes: BD17_RS23580, BD17_RS15950, BD17_RS18750, BD17_RS04615, WP_000815449.1, BD17_RS07525, BD17_RS07505, WP_000656022.1, BD17_RS02390, BD17_RS14545, BD17_RS00870, BD17_RS15945, BD17_RS23575, BD17_RS07510, BD17_RS15725, WP_001431503.1, BD17_RS15730, WP_000513775.1, WP_000568425.1